blankName (saracardoso/Metabolic_Models), a genome-scale metabolic model of Homo sapiens: subsystems with one or two reactions

Fatty acid desaturation (odd-chain)
- H+ + heptadecanoyl-CoA + NADPH + O2 => (10Z)-heptadecenoyl-CoA + 2 H2O + NADP+ in the cytosol. MAR02288 (EC 1.14.19.1), encoded by SCD or SCD5. Closed in the default model.
- H+ + heptadecanoyl-CoA + NADPH + O2 => 9-heptadecenoyl-CoA + 2 H2O + NADP+ in the cytosol. MAR02289 (EC 1.14.19.1), encoded by SCD or SCD5.

Lipoic acid metabolism
- H+ + lipoic acid + NADH <=> dihydrolipoate + NAD+ in the cytosol. MAR06397 (EC 1.8.1.4), encoded by DLD.

Beta oxidation of odd-chain fatty acids (peroxisomal)
- 10 CoA + 10 H2O + 10 NAD+ + 10 O2 + tricosanoyl-CoA => 10 acetyl-CoA + 10 H+ + 10 H2O2 + 10 NADH + propanoyl-CoA in the peroxisome. MAR03056, no gene assigned. PMID 16756494. Closed in the default model.

Urea cycle
- 2 ATP + CO2 + H2O + NH4+ => 2 ADP + carbamoyl-phosphate + 3 H+ + Pi in the mitochondria. Carbon-Dioxide:Ammonia Ligase (ADP-Forming, Carbamate-Phosphorylating) (EC 6.3.4.16), encoded by CPS1. PMID 15897806, 175068, 2893372, 3886433, 4347313, 7248316. Closed in the default model.
- 4-aminobutanal <=> 1-pyrroline + H2O in the cytosol. RE0691C, no gene assigned. PMID 10047787, 7040832.

Vitamin C metabolism
- monodehydroascorbate => dehydroascorbic acid + H+ in the cytosol. RE2898C (EC 1.1.1.188), no gene assigned. PMID 11160563. Closed in the default model.

Vitamin B2 metabolism
- FAD + H2O => AMP + 2 H+ + FMN in the extracellular. FAD Diphosphatase, encoded by ENPP1.

CoA catabolism
- H2O + CoA => Pi + dephospho-CoA in the extracellular. Lysosomal Acid Phosphorylase (CoA), no gene assigned. Closed in the default model.

Hippurate metabolism
- ATP + CoA + benzoate => AMP + PPi + Benzoyl Coenzyme A in the mitochondria. Benzoyl Coenzyme A Formation, no gene assigned. PMID 20849615, 23342949.
- glycine + Benzoyl Coenzyme A => CoA + H+ + hippurate in the mitochondria. Hippurate (Benzoylglycinate) Formation, no gene assigned. PMID 20849615, 23342949.